2-Oxocarboxylic acid metabolism - Chlamydia pecorum E58
KEGG pathway cpm01210
Organism: Chlamydia pecorum E58 (Prokaryotes > Bacteria > Chlamydiota > Chlamydia)
The steps and any description are KEGG's general ones. This genome's genes are matched to them by orthology.
Class: Pathway map

2-Oxocarboxylic acids, also called 2-oxo acids and alpha-keto acids, are the most elementary set of metabolites that includes pyruvate (2-oxopropanoate), 2-oxobutanoate, oxaloacetate (2-oxosuccinate) and 2-oxoglutarate. This diagram illustrates the architecture of chain extension and modification reaction modules for 2-oxocarboxylic acids. The chain extension module RM001 is a tricarboxylic pathway where acetyl-CoA derived carbon is used to extend the chain length by one. The chain modification modules RM002 (including RM032) and RM033, together with a reductive amination step (RC00006 or RC00036), generate basic and branched-chain amino acids, respectively. The modification module RM030 is used in the biosynthesis of glucosinolates, a class of plant secondary metabolites, for conversion to oxime followed by addition of thio-glucose moiety. Furthermore, the chain extension from 2-oxoadipate to 2-oxosuberate is followed by coenzyme B biosynthesis in methonogenic archaea.

Reactions:
  L-Aspartate => 4-Phospho-L-aspartate. ATP + L-Aspartate <=> ADP + 4-Phospho-L-aspartate (R00480, EC 2.7.2.4). Catalysed by aspartate kinase: lysC (G5S_1094).
  4-Phospho-L-aspartate => L-Aspartate 4-semialdehyde. L-Aspartate 4-semialdehyde + Orthophosphate + NADP+ <=> 4-Phospho-L-aspartate + NADPH + H+ (R02291, EC 1.2.1.11). Catalysed by aspartate-semialdehyde dehydrogenase: asd (G5S_1095).
  Links 2-Oxoglutarate + L-Phenylalanine and L-Glutamate + Phenylpyruvate. L-Phenylalanine + 2-Oxoglutarate <=> Phenylpyruvate + L-Glutamate (R00694, EC 2.6.1.1). Catalysed by aspartate aminotransferase: G5S_0303.
  Links 2-Oxoglutarate + L-Tyrosine and L-Glutamate + 3-(4-Hydroxyphenyl)pyruvate. L-Tyrosine + 2-Oxoglutarate <=> 3-(4-Hydroxyphenyl)pyruvate + L-Glutamate (R00734, EC 2.6.1.1). Catalysed by aspartate aminotransferase: G5S_0303.
  2-Oxoglutarate => Succinyl-CoA. 2-Oxoglutarate + CoA + NAD+ <=> Succinyl-CoA + CO2 + NADH + H+ (R08549, EC 1.2.1.105). Catalysed by 2-oxoglutarate dehydrogenase E1 component: sucA (G5S_0761); dihydrolipoyl dehydrogenase: lpdA (G5S_0209); 2-oxoglutarate dehydrogenase E2 component (dihydrolipoamide succinyltransferase): G5S_0542, sucB (G5S_0762).
  2-Oxoadipate => Glutaryl-CoA. 2-Oxoadipate + CoA + NAD+ <=> Glutaryl-CoA + CO2 + NADH + H+ (R01933, EC 1.2.1.-). Catalysed by dihydrolipoyl dehydrogenase: lpdA; 2-oxoglutarate dehydrogenase E2 component (dihydrolipoamide succinyltransferase): G5S_0542, sucB.
  Pyruvate => Acetyl-CoA. Pyruvate + CoA + NAD+ <=> Acetyl-CoA + CO2 + NADH + H+ (R00209, EC 1.2.1.104). Catalysed by pyruvate dehydrogenase E1 component subunit alpha: pdhA (G5S_0832); pyruvate dehydrogenase E1 component subunit beta: G5S_0831; dihydrolipoyl dehydrogenase: lpdA; pyruvate dehydrogenase E2 component (dihydrolipoyllysine-residue acetyltransferase): G5S_0830.
  3-Methyl-2-oxobutanoic acid => 2-Methylpropanoyl-CoA. 3-Methyl-2-oxobutanoic acid + CoA + NAD+ <=> 2-Methylpropanoyl-CoA + CO2 + NADH + H+ (R01210, EC 1.2.1.25). Catalysed by dihydrolipoyl dehydrogenase: lpdA; 2-oxoisovalerate dehydrogenase E1 component: G5S_0669.
  (S)-3-Methyl-2-oxopentanoic acid => (S)-2-Methylbutanoyl-CoA. (S)-3-Methyl-2-oxopentanoic acid + CoA + NAD+ <=> (S)-2-Methylbutanoyl-CoA + CO2 + NADH + H+ (R03171, EC 1.2.1.25). Catalysed by dihydrolipoyl dehydrogenase: lpdA; 2-oxoisovalerate dehydrogenase E1 component: G5S_0669.
  Oxaloacetate <=> L-Aspartate. L-Aspartate + 2-Oxoglutarate <=> Oxaloacetate + L-Glutamate (R00355, EC 2.6.1.1). Catalysed by aspartate aminotransferase: G5S_0303.
  4-Methyl-2-oxopentanoate => 3-Methylbutanoyl-CoA. 4-Methyl-2-oxopentanoate + CoA + NAD+ <=> 3-Methylbutanoyl-CoA + CO2 + NADH + H+ (R01651, EC 1.2.1.25). Catalysed by dihydrolipoyl dehydrogenase: lpdA; 2-oxoisovalerate dehydrogenase E1 component: G5S_0669.

Modules complete in this genome:
  Citrate cycle, second carbon oxidation, 2-oxoglutarate => oxaloacetate (M00011)
  Pyruvate oxidation, pyruvate => acetyl-CoA (M00307)
